Cardiolipin Biosynthesis CL(18:1(9Z)/22:5(7Z,10Z,13Z,16Z,19Z)/18:0/18:2(9Z,12Z)) (PW299204)

Organism: Mus musculus
Category: Metabolic
Propagated by homology from PW217814

Description:
Cardiolipin (CL) is an important component of the inner mitochondrial membrane where it constitutes about 20% of the total lipid composition. It is essential for the optimal function of numerous enzymes that are involved in mitochondrial energy metabolism (Wikipedia). Cardiolipin biosynthesis occurs mainly in the mitochondria, but there also exists an alternative synthesis route for CDP-diacylglycerol that takes place in the endoplasmic reticulum. This second route may supplement this pathway. All membrane-localized enzymes are coloured dark green in the image. First, dihydroxyacetone phosphate (or glycerone phosphate) from glycolysis is used by the cytosolic enzyme glycerol-3-phosphate dehydrogenase [NAD(+)] to synthesize sn-glycerol 3-phosphate. Second, the mitochondrial outer membrane enzyme glycerol-3-phosphate acyltransferase esterifies an acyl-group to the sn-1 position of sn-glycerol 3-phosphate to form 1-acyl-sn-glycerol 3-phosphate (lysophosphatidic acid or LPA). Third, the enzyme 1-acyl-sn-glycerol-3-phosphate acyltransferase converts LPA into phosphatidic acid (PA or 1,2-diacyl-sn-glycerol 3-phosphate) by esterifying an acyl-group to the sn-2 position of the glycerol backbone. PA is then transferred to the inner mitochondrial membrane to continue cardiolipin synthesis. Fourth, magnesium-dependent phosphatidate cytidylyltransferase catalyzes the conversion of PA into CDP-diacylglycerol. Fifth, CDP-diacylglycerol--glycerol-3-phosphate 3-phosphatidyltransferase synthesizes phosphatidylglycerophosphate (PGP). Sixth, phosphatidylglycerophosphatase and protein-tyrosine phosphatase dephosphorylates PGP to form phosphatidylglycerol (PG). Last, cardiolipin synthase catalyzes the synthesis of cardiolipin by transferring a phosphatidyl group from a second CDP-diacylglycerol to PG. It requires a divalent metal cation cofactor.

Reactions among these elements:
1. Dihydroxyacetone phosphate + NADH => Glycerol 3-phosphate + NAD; catalysed by Glycerol-3-phosphate dehydrogenase [NAD(+)], cytoplasmic (Gpd1)
2. Oleoyl-CoA + Glycerol 3-phosphate => Coenzyme A + LysoPA(18:1(9Z)/0:0); catalysed by Glycerol-3-phosphate acyltransferase (Gpam), glycerol-3-phosphate acyltransferase
3. LysoPA(18:1(9Z)/0:0) + Clupanodonoyl-CoA => PA(18:1(9Z)/22:5(7Z,10Z,13Z,16Z,19Z)) + Coenzyme A; catalysed by 1-Acyl-sn-glycerol-3-phosphate acyltransferase epsilon (Agpat5)
4. Cytidine triphosphate + PA(18:1(9Z)/22:5(7Z,10Z,13Z,16Z,19Z)) => Pyrophosphate + CDP-DG(18:1(9Z)/22:5(7Z,10Z,13Z,16Z,19Z)); catalysed by Phosphatidate cytidylyltransferase 2 (Cds2)
5. CDP-DG(18:1(9Z)/22:5(7Z,10Z,13Z,16Z,19Z)) + Glycerol 3-phosphate => PGP(18:1(9Z)/22:5(7Z,10Z,13Z,16Z,19Z)) + Cytidine monophosphate; catalysed by CDP-diacylglycerol--glycerol-3-phosphate 3-phosphatidyltransferase, mitochondrial (Pgs1)

Proteins:
Glycerol-3-phosphate dehydrogenase [NAD(+)], cytoplasmic (Gpd1, P13707); Glycerol-3-phosphate dehydrogenase [NAD(+)], cytoplasmic (Gpd1, Q5DTS5); 1-Acyl-sn-glycerol-3-phosphate acyltransferase epsilon (Agpat5, Q9D1E8); 1-acyl-sn-glycerol-3-phosphate acyltransferase epsilon (Agpat5, Q8CGN6); Phosphatidate cytidylyltransferase 2 (Cds2, Q99L43); Phosphatidate cytidylyltransferase 2 (Cds2, Q6NSU1); CDP-diacylglycerol--glycerol-3-phosphate 3-phosphatidyltransferase, mitochondrial (Pgs1, Q8BHF7); CDP-diacylglycerol--glycerol-3-phosphate 3-phosphatidyltransferase, mitochondrial (Pgs1, Q8R4R7); Phosphatidylglycerophosphatase and protein-tyrosine phosphatase 1 (Ptpmt1, Q66GT5); Phosphatidylglycerophosphatase and protein-tyrosine phosphatase 1 (Ptpmt1, Q9D622); Glycerol-3-phosphate acyltransferase; Cardiolipin synthase

Genes in the diagram:
Gpam, Crls1

Metabolites:
CDP-DG(18:0/18:2(9Z,12Z)); CDP-DG(18:1(9Z)/22:5(7Z,10Z,13Z,16Z,19Z)); Clupanodonoyl-CoA; Coenzyme A; Cytidine monophosphate; Cytidine triphosphate; Dihydroxyacetone phosphate; Glycerol 3-phosphate; Hydrogen Ion; LysoPA(18:1(9Z)/0:0); NAD; NADH; Oleoyl-CoA; PA(18:1(9Z)/22:5(7Z,10Z,13Z,16Z,19Z)); PG(16:0/16:0); PGP(18:1(9Z)/22:5(7Z,10Z,13Z,16Z,19Z)); Phosphate; Pyrophosphate; Water